Cardiolipin Biosynthesis CL(16:0/18:1(11Z)/18:3(6Z,9Z,12Z)/20:4(8Z,11Z,14Z,17Z)) (SMP0083723, PW084741)

Organism: Caenorhabditis elegans
Category: Metabolite Pathway / Metabolic

Summary
Cardiolipin (CL) is an important component of the inner mitochondrial membrane where it constitutes about 20% of the total lipid composition. It is essential for the optimal function of numerous enzymes that are involved in mitochondrial energy metabolism (Wikipedia). Cardiolipin biosynthesis occurs mainly in the mitochondria, but there also exists an alternative synthesis route for CDP-diacylglycerol that takes place in the endoplasmic reticulum. This second route may supplement this pathway. All membrane-localized enzymes are coloured dark green in the image. First, dihydroxyacetone phosphate (or glycerone phosphate) from glycolysis is used by the cytosolic enzyme glycerol-3-phosphate dehydrogenase [NAD(+)] to synthesize sn-glycerol 3-phosphate. Second, the mitochondrial outer membrane enzyme glycerol-3-phosphate acyltransferase esterifies an acyl-group to the sn-1 position of sn-glycerol 3-phosphate to form 1-acyl-sn-glycerol 3-phosphate (lysophosphatidic acid or LPA). Third, the enzyme 1-acyl-sn-glycerol-3-phosphate acyltransferase converts LPA into phosphatidic acid (PA or 1,2-diacyl-sn-glycerol 3-phosphate) by esterifying an acyl-group to the sn-2 position of the glycerol backbone. PA is then transferred to the inner mitochondrial membrane to continue cardiolipin synthesis. Fourth, magnesium-dependent phosphatidate cytidylyltransferase catalyzes the conversion of PA into CDP-diacylglycerol. Fifth, CDP-diacylglycerol--glycerol-3-phosphate 3-phosphatidyltransferase synthesizes phosphatidylglycerophosphate (PGP). Sixth, phosphatidylglycerophosphatase and protein-tyrosine phosphatase dephosphorylates PGP to form phosphatidylglycerol (PG). Last, cardiolipin synthase catalyzes the synthesis of cardiolipin by transferring a phosphatidyl group from a second CDP-diacylglycerol to PG.

Reactions
1. NADH + Dihydroxyacetone phosphate + Hydrogen Ion => NAD + Glycerol 3-phosphate; catalyst: Glycerol-3-phosphate dehydrogenase [NAD(+)], cytoplasmic (gpdh-2)
2. Palmityl-CoA + Glycerol 3-phosphate => Coenzyme A + LPA(16:0/0:0); catalyst: Probable glycerol-3-phosphate acyltransferase, mitochondrial (acl-6)
3. LPA(16:0/0:0) + cis-Vaccenoyl-CoA => Coenzyme A + PA(16:0/18:1(11Z)); catalyst: Putative 1-acyl-sn-glycerol-3-phosphate acyltransferase acl-1 (acl-1)
4. Transport: PA(16:0/18:1(11Z)) [Mitochondrial Outer Membrane] => PA(16:0/18:1(11Z)) [Mitochondrial Inner Membrane]
5. Cytidine triphosphate + PA(16:0/18:1(11Z)) => CDP-DG(16:0/18:1(11Z)) + Pyrophosphate; catalyst: Phosphatidate cytidylyltransferase (cdgs-1); EC 2.7.7.41
6. CDP-DG(16:0/18:1(11Z)) + Glycerol 3-phosphate => Cytidine monophosphate + PGP(16:0/18:1(11Z)); catalyst: CDP-diacylglycerol--glycerol-3-phosphate 3-phosphatidyltransferase (pgs-1); EC 2.7.8.5
7. Water + PGP(16:0/18:1(11Z)) => PG(16:0/18:1(11Z)) + Phosphate; catalyst: Uncharacterized protein (F13D11.3)
8. PG(16:0/18:1(11Z)) + CDP-DG(18:3(6Z,9Z,12Z)/20:4(8Z,11Z,14Z,17Z)) => Cytidine monophosphate + CL(16:0/18:1(11Z)/18:3(6Z,9Z,12Z)/20:4(8Z,11Z,14Z,17Z)); catalyst: Probable cardiolipin synthase (CMP-forming) (crls-1)

Linked pathways
Glycolysis via Dihydroxyacetone phosphate

Proteins
Probable glycerol-3-phosphate dehydrogenase 2 (gpdh-2, P34517); Probable cardiolipin synthase (CMP-forming) (crls-1, O01916); Uncharacterized protein (F13D11.3, Q19388); CDP-diacylglycerol--glycerol-3-phosphate 3-phosphatidyltransferase (pgs-1, Q9BL79); Phosphatidate cytidylyltransferase (cdgs-1, P53439); Putative 1-acyl-sn-glycerol-3-phosphate acyltransferase acl-1 (acl-1, Q93841); Probable glycerol-3-phosphate acyltransferase, mitochondrial (acl-6, Q22949)

Metabolites
CDP-DG(16:0/18:1(11Z)); CDP-DG(18:3(6Z,9Z,12Z)/20:4(8Z,11Z,14Z,17Z)); CL(16:0/18:1(11Z)/18:3(6Z,9Z,12Z)/20:4(8Z,11Z,14Z,17Z)); Coenzyme A; Cytidine monophosphate; Cytidine triphosphate; Dihydroxyacetone phosphate; Glycerol 3-phosphate; Hydrogen Ion; LPA(16:0/0:0); NAD; NADH; PA(16:0/18:1(11Z)); PG(16:0/18:1(11Z)); PGP(16:0/18:1(11Z)); Palmityl-CoA; Phosphate; Pyrophosphate; Water; cis-Vaccenoyl-CoA

References
PMID 22409430, PMID 28978773, PMID 26121959, PMID 7906398, PMID 9851916, PMID 24449268